One subsystem of Generic genome-scale metabolic model of Homo sapiens (QuantitativeBiology/ai-hackathon-humangem), a genome-scale metabolic model of Homo sapiens: 20 reactions and 21 genes.

reaction | equation | compartment | EC | gene rule | PMID
H8 Mannosyltransferase, Endoplasmic Reticulum | dolichyl-phosphate-D-mannose + gpi heparan sulfate => dolichyl-phosphate + H+ + Mannosyl-3-(Phosphoethanolaminyl-Mannosyl)-Glucosaminyl-Acylphosphatidylinositol (M4A) | endoplasmic reticulum | 2.4.1.- | PIGZ | 15208306
H8 Mannosyltransferase, Endoplasmic Reticulum | dolichyl-phosphate-D-mannose + gpi heparan sulfate => dolichyl-phosphate + H+ + Mannosyl-3-(Phosphoethanolaminyl-Mannosyl)-Glucosaminyl-Acylphosphatidylinositol (M4A)) | endoplasmic reticulum | 2.4.1.- | PIGZ | 15208306
M4A Transamidase, Endoplasmic Reticulum | glycophosphatidylinositol-(GPI)-anchored-protein-precursor + Mannosyl-3-(Phosphoethanolaminyl-Mannosyl)-Glucosaminyl-Acylphosphatidylinositol (M4A)) => gpi_sig + Mannosyl-3-(Phosphoethanolaminyl-Mannosyl)-Glucosaminyl-Acylphosphatidylinositol-Protein (M4A) | endoplasmic reticulum | 1.4.3.14 | PIGS and PIGU and PIGK and GPAA1 | 10727241, 11483512, 12802054, 15208306, 9356492, 9468317
M4B Phosphoethanolaminyl Transferase, Endoplasmic Reticulum | mem2emgacpail heparan sulfate + PE-LD pool => 1,2-diacylglycerol-LD-PE pool + Mannosyl-3-(Phosphoethanolaminyl-Mannosyl)-Glucosaminyl-Acylphosphatidylinositol (M4A)) | endoplasmic reticulum | - | PIGF and PIGG | 15208306, 15632136
Phosphatidylinositol-3,4-Bisphosphate 4-Phosphatase | H2O + phosphatidylinositol-4,5-bisphosphate <=> 1-phosphatidyl-1D-myo-inositol-5-phosphate + Pi | nucleus | 3.1.3.66 | - | 11756679, 7556092, 7567999, 9295334, 9356448
Phosphatidylinositol-3,4,5-Trisphosphate 3-Phosphatase | 1-phosphatidyl-1D-myo-inositol-5-phosphate + H2O => PI pool + Pi | nucleus | 3.1.3.67 | - | 7556092, 9367831
Phosphatidylinositol 3-Kinase | 1-phosphatidyl-1D-myo-inositol-5-phosphate + ATP => ADP + H+ + phosphatidylinositol-3,5-bisphosphate | nucleus | 2.7.1.137 | (PIK3C2A and PIK3C2B) or PIK3C2G | 10358929, 11493657, 9043658, 9211928
1-Phosphatidylinositol 4-Kinase | 1-phosphatidyl-1D-myo-inositol-5-phosphate + ATP => ADP + H+ + phosphatidylinositol-4,5-bisphosphate | Golgi apparatus | 2.7.1.67 | PI4KB or PI4KA | 10358929, 11493657, 7961848, 9211928
Phosphatidylinositol 3-Kinase | 1-phosphatidyl-1D-myo-inositol-5-phosphate + ATP => ADP + H+ + phosphatidylinositol-4,5-bisphosphate | endoplasmic reticulum | 2.7.1.137 | PI4KB or PI4KA | 10358929, 11493657, 9043658, 9211928
1-Phosphatidylinositol-4-Phosphate 5-Kinase | 1-phosphatidyl-1D-myo-inositol-3-phosphate + ATP => ADP + H+ + phosphatidylinositol-3,5-bisphosphate | Golgi apparatus | 2.7.1.68 | PIP5K1B or PIP5K1A or PIP5K1C | 10231032, 10358929, 11493657, 9211928
1-Phosphatidylinositol-4-Phosphate 5-Kinase | ATP + phosphatidylinositol-3,5-bisphosphate => ADP + H+ + phosphatidylinositol-3,4,5-trisphosphate | Golgi apparatus | 2.7.1.68 | PIP5K1B or PIP5K1A or PIP5K1C | 10231032, 10358929, 11493657, 9211928
1-Phosphatidylinositol-4-Phosphate 5-Kinase | 1-phosphatidyl-1D-myo-inositol-3-phosphate + ATP => ADP + H+ + phosphatidylinositol-3,5-bisphosphate | nucleus | 2.7.1.68 | - | 10231032, 10358929, 11493657, 9211928
1-Phosphatidylinositol-4-Phosphate 5-Kinase | 1-phosphatidyl-1D-myo-inositol-3-phosphate + ATP => ADP + H+ + phosphatidylinositol-3,5-bisphosphate | endoplasmic reticulum | 2.7.1.68 | PIP4K2A or PIP4K2C or PIP4K2B | 10231032, 10358929, 11493657, 9211928
1-Phosphatidylinositol-4-Phosphate 5-Kinase | ATP + phosphatidylinositol-3,5-bisphosphate => ADP + H+ + phosphatidylinositol-3,4,5-trisphosphate | endoplasmic reticulum | 2.7.1.68 | PIP4K2A or PIP4K2C or PIP4K2B | 10231032, 10358929, 11493657, 9211928
Phosphatidylinositol-3,4,5-Trisphosphate 3-Phosphatase | H2O + phosphatidylinositol-3,4,5-trisphosphate <=> phosphatidylinositol-3,5-bisphosphate + Pi | endoplasmic reticulum | 3.1.3.67 | TPTE2 | 7556092
Phospholipase D | H2O + PI pool => H+ + inositol + phosphatidate-LD-PI pool | cytosol | 3.1.4.4 | PLD2 | 3135804
Phospholipase D | H2O + PI pool => H+ + inositol + phosphatidate-LD-PI pool | Golgi apparatus | 3.1.4.4 | PLD1 | 3135804
Phospholipase D | H2O + PI pool => H+ + inositol + phosphatidate-LD-PI pool | endoplasmic reticulum | 3.1.4.4 | PLD1 | 3135804
Phosphatidylinositol-3,4-Bisphosphate 4-Phosphatase | H2O + phosphatidylinositol-4,5-bisphosphate <=> 1-phosphatidyl-1D-myo-inositol-5-phosphate + Pi | mitochondria | 3.1.3.66 | - | 11756679, 7556092, 7567999, 9295334, 9356448
1-Phosphatidylinositol 4-Kinase | 1-phosphatidyl-1D-myo-inositol-5-phosphate + ATP => ADP + H+ + phosphatidylinositol-4,5-bisphosphate | mitochondria | 2.7.1.67 | PI4KB or PI4KA | 10358929, 11493657, 7961848, 9211928

Genes: PIGZ, PIGS, PIGU, PIGK, GPAA1, PIGF, PIGG, PIP5K1B, PIP5K1A, PIP5K1C, PIP4K2A, PIP4K2C, PIP4K2B, PI4KB, PI4KA, PIK3C2A, PIK3C2B, PIK3C2G, TPTE2, PLD2, PLD1

Subsystem: Phosphatidylinositol phosphate metabolism